One subsystem of AGORA2 Escherichia coli KTE95, a genome-scale metabolic model of Escherichia coli KTE95, version 2.01: 8 reactions and 7 genes.

reaction | equation | compartment | EC | gene rule | PMID
carbamate hydro-lyase | Cyanate + Water → Carbamate | cytosol | 4.2.1.104 | WGY_RS21495 or WP_000616241.1 | -
carbamate hydro-lyase | Carbamate + 2 proton ⇌ Carbon dioxide + Ammonium | cytosol | 4.2.1.104 | WGY_RS21495 or WP_000616241.1 | -
Cyanate C-N-lyase | Cyanate + proton + Bicarbonate ⇌ Carbamate + Carbon dioxide | cytosol | - | WP_000616241.1 or WGY_RS21495 | -
NADH:hydroxylamine oxidoreductase | Water + Nicotinamide adenine dinucleotide + Ammonium ⇌ 2 proton + Hydroxylamine + Nicotinamide adenine dinucleotide - reduced | cytosol | - | WGY_RS18345 or WP_000458817.1 | -
nitric oxide dioxygenase | Nicotinamide adenine dinucleotide - reduced + 2 Nitric oxide + 2 O2 → proton + Nicotinamide adenine dinucleotide + 2 Nitrate | cytosol | 1.14.12.17 | WGY_RS09615 | -
nitrate reductase NADPH | proton + Nicotinamide adenine dinucleotide phosphate - reduced + Nitrate → Water + Nicotinamide adenine dinucleotide phosphate + Nitrite | cytosol | 1.7.1.3 | WGY_RS22565 | -
nitric oxide dioxygenase | Nicotinamide adenine dinucleotide phosphate - reduced + 2 Nitric oxide + 2 O2 → proton + Nicotinamide adenine dinucleotide phosphate + 2 Nitrate | cytosol | 1.14.12.17 | WGY_RS09615 | -
Ureidoglycolate hydrolase | Water + 2 proton + (-)-Ureidoglycolate → Carbon dioxide + glyoxylate + 2 Ammonium | cytosol | 3.5.3.19 | WGY_RS20700 | -

Genes: WGY_RS21495, WP_000616241.1, WGY_RS18345, WP_000458817.1, WGY_RS09615, WGY_RS22565, WGY_RS20700

Subsystem: Nitrogen metabolism